Tropane, piperidine and pyridine alkaloid biosynthesis in Listeria monocytogenes serotype 4a (strain HCC23)
Subsystem of Path2Models BMID000000141472, a genome-scale metabolic model of Listeria monocytogenes serotype 4a (strain HCC23). It holds 2 reactions and 5 genes.
The model assigns no subsystems; reactions are grouped by the KEGG pathway of their KEGG reaction, so a group may be only a fragment of its pathway. Arrows are two-way because the pipeline did not curate directions.

1. L-Phenylalanine:2-oxoglutarate aminotransferase (MNXR32168_i), EC 2.6.1.1, 2.6.1.24, 2.6.1.42, 2.6.1.5, 2.6.1.57, 2.6.1.58, 2.6.1.60, 2.6.1.7, 2.6.1.9
   2-oxoglutarate + L-phenylalanine <-> keto-phenylpyruvate + L-glutamate  (intracellular)
   Genes: LMHCC_0631 or LMHCC_0660 or MetaCyc_GIW4_304_MONOMER or MetaCyc_GIW4_675_MONOMER or MetaCyc_GIW4_1647_MONOMER
   KEGG R00694

2. L-phenylalanine:pyruvate aminotransferase (MNXR8072_i), EC 2.6.1.58
   pyruvate + L-phenylalanine <-> keto-phenylpyruvate + L-alanine zwitterion  (intracellular)
   Genes: LMHCC_0631 or LMHCC_0660
   KEGG R00692

Genes: LMHCC_0631, LMHCC_0660, MetaCyc_GIW4_304_MONOMER, MetaCyc_GIW4_675_MONOMER, MetaCyc_GIW4_1647_MONOMER